Biosynthesis of secondary metabolites - Nocardia otitidiscaviarum (part 1 of 3)
KEGG pathway nod01110
Organism: Nocardia otitidiscaviarum (Prokaryotes > Bacteria > Actinomycetota > Nocardia)
Projected from a reference pathway through KEGG orthologs, so not all of it need apply to this organism.
Class: Pathway map

## Valine/isoleucine biosynthesis, pyruvate => valine / 2-oxobutanoate => isoleucine (module M00019, complete in this genome)
1) Pyruvate <=> (S)-2-Acetolactate. (S)-2-Acetolactate + CO2 <=> 2 Pyruvate (R00226, EC 2.2.1.6). Catalysed by acetolactate synthase I/II/III large subunit: FOH10_21870, FOH10_32595; acetolactate synthase I/III small subunit: ilvN (FOH10_21865).
2) (S)-2-Acetolactate <=> 3-Hydroxy-3-methyl-2-oxobutanoic acid (R05071, EC 1.1.1.86). Catalysed by ketol-acid reductoisomerase: ilvC (FOH10_21860).
3) 3-Hydroxy-3-methyl-2-oxobutanoic acid <=> (R)-2,3-Dihydroxy-3-methylbutanoate. (R)-2,3-Dihydroxy-3-methylbutanoate + NADP+ <=> 3-Hydroxy-3-methyl-2-oxobutanoic acid + NADPH + H+ (R04440, EC 1.1.1.86). Catalysed by ketol-acid reductoisomerase: ilvC.
Alternative to steps 2-3: (S)-2-Acetolactate => (R)-2,3-Dihydroxy-3-methylbutanoate. (R)-2,3-Dihydroxy-3-methylbutanoate + NADP+ <=> (S)-2-Acetolactate + NADPH + H+ (R04439, EC 1.1.1.86). Catalysed by ketol-acid reductoisomerase: ilvC.
4) (R)-2,3-Dihydroxy-3-methylbutanoate <=> 3-Methyl-2-oxobutanoic acid. (R)-2,3-Dihydroxy-3-methylbutanoate <=> 3-Methyl-2-oxobutanoic acid + H2O (R04441, EC 4.2.1.9). Catalysed by dihydroxy-acid dehydratase: ilvD (FOH10_10835), ilvD (FOH10_14580), ilvD (FOH10_21880).
5) 3-Methyl-2-oxobutanoic acid <=> L-Valine. L-Valine + 2-Oxoglutarate <=> 3-Methyl-2-oxobutanoic acid + L-Glutamate (R01214, EC 2.6.1.42). Catalysed by branched-chain amino acid aminotransferase: FOH10_07470.
6) New starting compound: 2-Oxobutanoate <=> (S)-2-Aceto-2-hydroxybutanoate. Pyruvate + 2-Oxobutanoate <=> (S)-2-Aceto-2-hydroxybutanoate + CO2 (R08648, EC 2.2.1.6). Catalysed by acetolactate synthase I/II/III large subunit: FOH10_21870, FOH10_32595; acetolactate synthase I/III small subunit: ilvN.
7) (S)-2-Aceto-2-hydroxybutanoate <=> (R)-3-Hydroxy-3-methyl-2-oxopentanoate (R05069, EC 1.1.1.86). Catalysed by ketol-acid reductoisomerase: ilvC.
8) (R)-3-Hydroxy-3-methyl-2-oxopentanoate <=> (R)-2,3-Dihydroxy-3-methylpentanoate. (R)-2,3-Dihydroxy-3-methylpentanoate + NADP+ <=> (R)-3-Hydroxy-3-methyl-2-oxopentanoate + NADPH + H+ (R05068, EC 1.1.1.86). Catalysed by ketol-acid reductoisomerase: ilvC.
9) (R)-2,3-Dihydroxy-3-methylpentanoate <=> (S)-3-Methyl-2-oxopentanoic acid. (R)-2,3-Dihydroxy-3-methylpentanoate <=> (S)-3-Methyl-2-oxopentanoic acid + H2O (R05070, EC 4.2.1.9). Catalysed by dihydroxy-acid dehydratase: ilvD.
10) (S)-3-Methyl-2-oxopentanoic acid <=> L-Isoleucine. L-Isoleucine + 2-Oxoglutarate <=> (S)-3-Methyl-2-oxopentanoic acid + L-Glutamate (R02199, EC 2.6.1.42). Catalysed by branched-chain amino acid aminotransferase: FOH10_07470.

## Histidine biosynthesis, PRPP => histidine (module M00026, complete in this genome)
1) 5-Phospho-alpha-D-ribose 1-diphosphate <=> 1-(5-Phospho-D-ribosyl)-ATP. 1-(5-Phospho-D-ribosyl)-ATP + Diphosphate <=> ATP + 5-Phospho-alpha-D-ribose 1-diphosphate (R01071, EC 2.4.2.17). Catalysed by ATP phosphoribosyltransferase: FOH10_12225.
2) 1-(5-Phospho-D-ribosyl)-ATP <=> Phosphoribosyl-AMP. 1-(5-Phospho-D-ribosyl)-ATP + H2O <=> Phosphoribosyl-AMP + Diphosphate (R04035, EC 3.6.1.31). Catalysed by phosphoribosyl-ATP pyrophosphohydrolase: FOH10_12220.
3) Phosphoribosyl-AMP <=> 5-(5-Phospho-D-ribosylaminoformimino)-1-(5-phosphoribosyl)-imidazole-4-carboxamide. Phosphoribosyl-AMP + H2O <=> 5-(5-Phospho-D-ribosylaminoformimino)-1-(5-phosphoribosyl)-imidazole-4-carboxamide (R04037, EC 3.5.4.19). Catalysed by phosphoribosyl-AMP cyclohydrolase: hisI (FOH10_08885).
4) 5-(5-Phospho-D-ribosylaminoformimino)-1-(5-phosphoribosyl)-imidazole-4-carboxamide <=> N-(5'-Phospho-D-1'-ribulosylformimino)-5-amino-1-(5''-phospho-D-ribosyl)-4-imidazolecarboxamide (R04640, EC 5.3.1.16). Catalysed by phosphoribosyl isomerase A: priA (FOH10_08870).
5) N-(5'-Phospho-D-1'-ribulosylformimino)-5-amino-1-(5''-phospho-D-ribosyl)-4-imidazolecarboxamide <=> D-erythro-1-(Imidazol-4-yl)glycerol 3-phosphate. N-(5'-Phospho-D-1'-ribulosylformimino)-5-amino-1-(5''-phospho-D-ribosyl)-4-imidazolecarboxamide + L-Glutamine <=> D-erythro-1-(Imidazol-4-yl)glycerol 3-phosphate + 1-(5'-Phosphoribosyl)-5-amino-4-imidazolecarboxamide + L-Glutamate (R04558, EC 4.3.2.10). Catalysed by imidazole glycerol-phosphate synthase subunit HisF: hisF (FOH10_08880); imidazole glycerol-phosphate synthase subunit HisH: hisH (FOH10_08855).
6) D-erythro-1-(Imidazol-4-yl)glycerol 3-phosphate <=> 3-(Imidazol-4-yl)-2-oxopropyl phosphate. D-erythro-1-(Imidazol-4-yl)glycerol 3-phosphate <=> 3-(Imidazol-4-yl)-2-oxopropyl phosphate + H2O (R03457, EC 4.2.1.19). Catalysed by imidazoleglycerol-phosphate dehydratase: hisB (FOH10_08850).
7) 3-(Imidazol-4-yl)-2-oxopropyl phosphate <=> L-Histidinol phosphate. L-Histidinol phosphate + 2-Oxoglutarate <=> 3-(Imidazol-4-yl)-2-oxopropyl phosphate + L-Glutamate (R03243, EC 2.6.1.9). Catalysed by histidinol-phosphate aminotransferase: FOH10_06945, FOH10_08845, hisC (FOH10_30485), FOH10_32580.
8) L-Histidinol phosphate <=> L-Histidinol. L-Histidinol phosphate + H2O <=> L-Histidinol + Orthophosphate (R03013, EC 3.1.3.15). Catalysed by histidinol-phosphatase: hisN (FOH10_04895).
9) L-Histidinol <=> L-Histidinal. L-Histidinol + NAD+ <=> L-Histidinal + NADH + H+ (R03012, EC 1.1.1.23). Catalysed by histidinol dehydrogenase: hisD (FOH10_08840).
10) L-Histidinal <=> L-Histidine. L-Histidinal + H2O + NAD+ <=> L-Histidine + NADH + H+ (R01163, EC 1.1.1.23). Catalysed by histidinol dehydrogenase: hisD.

## C5 isoprenoid biosynthesis, non-mevalonate pathway (module M00096, complete in this genome)
1) D-Glyceraldehyde 3-phosphate + Pyruvate <=> 1-Deoxy-D-xylulose 5-phosphate. Pyruvate + D-Glyceraldehyde 3-phosphate <=> 1-Deoxy-D-xylulose 5-phosphate + CO2 (R05636, EC 2.2.1.7). Catalysed by 1-deoxy-D-xylulose-5-phosphate synthase: dxs (FOH10_18585).
2) 1-Deoxy-D-xylulose 5-phosphate <=> 2-C-Methyl-D-erythritol 4-phosphate. 2-C-Methyl-D-erythritol 4-phosphate + NADP+ <=> 1-Deoxy-D-xylulose 5-phosphate + NADPH + H+ (R05688, EC 1.1.1.267). Catalysed by 1-deoxy-D-xylulose-5-phosphate reductoisomerase: FOH10_21030.
3) 2-C-Methyl-D-erythritol 4-phosphate <=> 4-(Cytidine 5'-diphospho)-2-C-methyl-D-erythritol. 2-C-Methyl-D-erythritol 4-phosphate + CTP <=> 4-(Cytidine 5'-diphospho)-2-C-methyl-D-erythritol + Diphosphate (R05633, EC 2.7.7.60). Catalysed by 2-C-methyl-D-erythritol 4-phosphate cytidylyltransferase: FOH10_29005.
4) 4-(Cytidine 5'-diphospho)-2-C-methyl-D-erythritol <=> 2-Phospho-4-(cytidine 5'-diphospho)-2-C-methyl-D-erythritol. 4-(Cytidine 5'-diphospho)-2-C-methyl-D-erythritol + ATP <=> 2-Phospho-4-(cytidine 5'-diphospho)-2-C-methyl-D-erythritol + ADP (R05634, EC 2.7.1.148). Catalysed by 4-diphosphocytidyl-2-C-methyl-D-erythritol kinase: FOH10_01720.
5) 2-Phospho-4-(cytidine 5'-diphospho)-2-C-methyl-D-erythritol <=> 2-C-Methyl-D-erythritol 2,4-cyclodiphosphate. 2-Phospho-4-(cytidine 5'-diphospho)-2-C-methyl-D-erythritol <=> 2-C-Methyl-D-erythritol 2,4-cyclodiphosphate + CMP (R05637, EC 4.6.1.12). Catalysed by 2-C-methyl-D-erythritol 2,4-cyclodiphosphate synthase: FOH10_29010.
6) 2-C-Methyl-D-erythritol 2,4-cyclodiphosphate <=> 1-Hydroxy-2-methyl-2-butenyl 4-diphosphate. 2-C-Methyl-D-erythritol 2,4-cyclodiphosphate + 2 Reduced ferredoxin <=> 1-Hydroxy-2-methyl-2-butenyl 4-diphosphate + H2O + 2 Oxidized ferredoxin (R08689, EC 1.17.7.1). Catalysed by (E)-4-hydroxy-3-methylbut-2-enyl-diphosphate synthase: ispG (FOH10_21010). Alternatively: 1-Hydroxy-2-methyl-2-butenyl 4-diphosphate + H2O + Oxidized flavodoxin <=> 2-C-Methyl-D-erythritol 2,4-cyclodiphosphate + Reduced flavodoxin (R10859, EC 1.17.7.3). Catalysed by (E)-4-hydroxy-3-methylbut-2-enyl-diphosphate synthase: ispG.
7) 1-Hydroxy-2-methyl-2-butenyl 4-diphosphate <=> Isopentenyl diphosphate. 1-Hydroxy-2-methyl-2-butenyl 4-diphosphate + 2 Reduced ferredoxin + 2 H+ <=> Isopentenyl diphosphate + 2 Oxidized ferredoxin + H2O (R05884, EC 1.17.7.4). Catalysed by 4-hydroxy-3-methylbut-2-en-1-yl diphosphate reductase: FOH10_02555.
8) Isopentenyl diphosphate <=> Dimethylallyl diphosphate (R01123, EC 5.3.3.2). Catalysed by isopentenyl-diphosphate Delta-isomerase: FOH10_09620.

## Siroheme biosynthesis, glutamyl-tRNA => siroheme (module M00846, complete in this genome)
1) L-Glutamyl-tRNA(Glu) <=> (S)-4-Amino-5-oxopentanoate. L-Glutamyl-tRNA(Glu) + NADPH + H+ <=> (S)-4-Amino-5-oxopentanoate + tRNA(Glu) + NADP+ (R04109, EC 1.2.1.70). Catalysed by glutamyl-tRNA reductase: FOH10_34580.
2) (S)-4-Amino-5-oxopentanoate <=> 5-Aminolevulinate. 5-Aminolevulinate <=> (S)-4-Amino-5-oxopentanoate (R02272, EC 5.4.3.8). Catalysed by glutamate-1-semialdehyde 2,1-aminomutase: hemL (FOH10_00010), FOH10_11390.
3) 5-Aminolevulinate <=> Porphobilinogen. 2 5-Aminolevulinate <=> Porphobilinogen + 2 H2O (R00036, EC 4.2.1.24). Catalysed by porphobilinogen synthase: hemB (FOH10_34615).
4) Porphobilinogen <=> Hydroxymethylbilane. 4 Porphobilinogen + H2O <=> Hydroxymethylbilane + 4 Ammonia (R00084, EC 2.5.1.61). Catalysed by hydroxymethylbilane synthase: hemC (FOH10_34585).
5) Hydroxymethylbilane <=> Uroporphyrinogen III. Hydroxymethylbilane <=> Uroporphyrinogen III + H2O (R03165, EC 4.2.1.75). Catalysed by uroporphyrinogen III methyltransferase / synthase: FOH10_34590.
6) Uroporphyrinogen III <=> Precorrin 2. 2 S-Adenosyl-L-methionine + Uroporphyrinogen III <=> 2 S-Adenosyl-L-homocysteine + Precorrin 2 (R03194, EC 2.1.1.107). Catalysed by uroporphyrin-III C-methyltransferase / precorrin-2 dehydrogenase / sirohydrochlorin ferrochelatase: cobA (FOH10_20805); uroporphyrinogen III methyltransferase / synthase: FOH10_34590.
7) Precorrin 2 <=> Sirohydrochlorin. Precorrin 2 + NAD+ <=> Sirohydrochlorin + NADH + H+ (R03947, EC 1.3.1.76). Catalysed by uroporphyrin-III C-methyltransferase / precorrin-2 dehydrogenase / sirohydrochlorin ferrochelatase: cobA.
8) Sirohydrochlorin <=> Siroheme. Siroheme + 2 H+ <=> Fe2+ + Sirohydrochlorin (R02864, EC 4.99.1.4). Catalysed by uroporphyrin-III C-methyltransferase / precorrin-2 dehydrogenase / sirohydrochlorin ferrochelatase: cobA.

## Glyoxylate cycle (module M00012, complete in this genome)
1) Acetyl-CoA + Oxaloacetate <=> Citrate. Citrate + CoA <=> Acetyl-CoA + H2O + Oxaloacetate (R00351, EC 2.3.3.1). Catalysed by citrate synthase: FOH10_14800, FOH10_27715, FOH10_27730.
2) Citrate <=> cis-Aconitate. Citrate <=> cis-Aconitate + H2O (R01325, EC 4.2.1.3). Catalysed by aconitate hydratase: FOH10_15305.
3) cis-Aconitate <=> Isocitrate. Isocitrate <=> cis-Aconitate + H2O (R01900, EC 4.2.1.3). Catalysed by aconitate hydratase: FOH10_15305.
4) Isocitrate <=> Glyoxylate. Isocitrate <=> Succinate + Glyoxylate (R00479, EC 4.1.3.1). Catalysed by isocitrate/methylisocitrate lyase: aceA (FOH10_34030).
5) Acetyl-CoA + Glyoxylate <=> (S)-Malate. (S)-Malate + CoA <=> Acetyl-CoA + H2O + Glyoxylate (R00472, EC 2.3.3.9). Catalysed by malate synthase: FOH10_11630.
6) (S)-Malate <=> Oxaloacetate. (S)-Malate + NAD+ <=> Oxaloacetate + NADH + H+ (R00342, EC 1.1.1.37). Catalysed by malate dehydrogenase: FOH10_17520.

## Threonine biosynthesis, aspartate => homoserine => threonine (module M00018, complete in this genome)
1) L-Aspartate <=> 4-Phospho-L-aspartate. ATP + L-Aspartate <=> ADP + 4-Phospho-L-aspartate (R00480, EC 2.7.2.4). Catalysed by aspartate kinase: FOH10_30000.
2) 4-Phospho-L-aspartate <=> L-Aspartate 4-semialdehyde. L-Aspartate 4-semialdehyde + Orthophosphate + NADP+ <=> 4-Phospho-L-aspartate + NADPH + H+ (R02291, EC 1.2.1.11). Catalysed by aspartate-semialdehyde dehydrogenase: FOH10_29995.
3) L-Aspartate 4-semialdehyde <=> L-Homoserine. L-Homoserine + NAD+ <=> L-Aspartate 4-semialdehyde + NADH + H+ (R01773, EC 1.1.1.3). Catalysed by homoserine dehydrogenase: FOH10_25060. Alternatively: L-Homoserine + NADP+ <=> L-Aspartate 4-semialdehyde + NADPH + H+ (R01775, EC 1.1.1.3). Catalysed by homoserine dehydrogenase: FOH10_25060.
4) L-Homoserine <=> O-Phospho-L-homoserine. ATP + L-Homoserine <=> ADP + O-Phospho-L-homoserine (R01771, EC 2.7.1.39). Catalysed by homoserine kinase: FOH10_25050.
5) O-Phospho-L-homoserine <=> L-Threonine. O-Phospho-L-homoserine + H2O <=> L-Threonine + Orthophosphate (R01466, EC 4.2.3.1). Catalysed by threonine synthase: FOH10_25055.

## Lycopene biosynthesis, geranylgeranyl-PP => lycopene (module M00097, complete in this genome)
1) Geranylgeranyl diphosphate <=> Prephytoene diphosphate. 2 Geranylgeranyl diphosphate <=> Diphosphate + Prephytoene diphosphate (R02065, EC 2.5.1.32). Catalysed by 15-cis-phytoene synthase: FOH10_08325.
2) Prephytoene diphosphate <=> 15-cis-Phytoene. Prephytoene diphosphate <=> Diphosphate + 15-cis-Phytoene (R04218, EC 2.5.1.32). Catalysed by 15-cis-phytoene synthase: FOH10_08325.
3) 15-cis-Phytoene <=> 15,9'-dicis-Phytofluene. Reaction R09653. No gene is listed for this step.
4) 15,9'-dicis-Phytofluene <=> 9,15,9'-tricis-zeta-Carotene. Reaction R09654. No gene is listed for this step.
5) 9,15,9'-tricis-zeta-Carotene <=> 9,9'-dicis-zeta-Carotene. Reaction R09655. No gene is listed for this step.
6) 9,9'-dicis-zeta-Carotene <=> 7,9,9'-tricis-Neurosporene. Reaction R09656. No gene is listed for this step.
7) 7,9,9'-tricis-Neurosporene <=> 7,9,7',9'-tetracis-Lycopene. Reaction R09658. No gene is listed for this step.
8) 7,9,7',9'-tetracis-Lycopene <=> Lycopene. Reaction R07512. No gene is listed for this step.
9) From the product of step 2: 15-cis-Phytoene <=> all-trans-Phytofluene. 15-cis-Phytoene + Acceptor <=> all-trans-Phytofluene + Reduced acceptor (R09692, EC 1.3.99.28, 1.3.99.29, 1.3.99.31). Catalysed by phytoene desaturase: crtI (FOH10_08335).
10) all-trans-Phytofluene <=> all-trans-zeta-Carotene. all-trans-Phytofluene + Acceptor <=> all-trans-zeta-Carotene + Reduced acceptor (R04787, EC 1.3.99.28, 1.3.99.29, 1.3.99.31). Catalysed by phytoene desaturase: crtI.
11) all-trans-zeta-Carotene <=> all-trans-Neurosporene. all-trans-zeta-Carotene + Reduced acceptor + Oxygen <=> all-trans-Neurosporene + 2 H2O + Acceptor (R04798, EC 1.3.99.26, 1.3.99.28, 1.3.99.31). Catalysed by phytoene desaturase: crtI.
12) all-trans-Neurosporene <=> Lycopene. all-trans-Neurosporene + Reduced acceptor + Oxygen <=> Lycopene + Acceptor + 2 H2O (R04800, EC 1.3.99.26, 1.3.99.31). Catalysed by phytoene desaturase: crtI.

## Ornithine-ammonia cycle (module M00978, complete in this genome)
1) Ammonia <=> L-Glutamine. ATP + L-Glutamate + Ammonia <=> ADP + Orthophosphate + L-Glutamine (R00253, EC 6.3.1.2). Catalysed by glutamine synthetase: FOH10_07055, glnA (FOH10_07145), FOH10_07900, glnA (FOH10_12345).
2) L-Glutamine <=> Carbamoyl phosphate. 2 ATP + L-Glutamine + HCO3- + H2O <=> 2 ADP + Orthophosphate + L-Glutamate + Carbamoyl phosphate (R00575, EC 6.3.5.5). Catalysed by carbamoyl-phosphate synthase large subunit: carB (FOH10_17260); carbamoyl-phosphate synthase small subunit: carA (FOH10_17265).
3) Carbamoyl phosphate <=> L-Citrulline. Carbamoyl phosphate + L-Ornithine <=> Orthophosphate + L-Citrulline (R01398, EC 2.1.3.3). Catalysed by ornithine carbamoyltransferase: argF (FOH10_09545).
4) L-Citrulline <=> N-(L-Arginino)succinate. ATP + L-Citrulline + L-Aspartate <=> AMP + Diphosphate + N-(L-Arginino)succinate (R01954, EC 6.3.4.5). Catalysed by argininosuccinate synthase: FOH10_09570.
5) N-(L-Arginino)succinate <=> L-Arginine. N-(L-Arginino)succinate <=> Fumarate + L-Arginine (R01086, EC 4.3.2.1). Catalysed by argininosuccinate lyase: argH (FOH10_09580).
6) L-Arginine <=> CO2 + Ammonia. L-Arginine + 2 H2O <=> L-Ornithine + CO2 + 2 Ammonia (R13308, EC 3.5.3.27). Catalysed by arginine dihydrolase: FOH10_31840.

## Pantothenate biosynthesis, valine/L-aspartate => pantothenate (module M00119, complete in this genome)
1) L-Valine <=> 3-Methyl-2-oxobutanoic acid. Reaction R01214 (FOH10_07470), as in step 5 of module M00019.
2) 3-Methyl-2-oxobutanoic acid <=> 2-Dehydropantoate. 5,10-Methylenetetrahydrofolate + 3-Methyl-2-oxobutanoic acid + H2O <=> Tetrahydrofolate + 2-Dehydropantoate (R01226, EC 2.1.2.11). Catalysed by 3-methyl-2-oxobutanoate hydroxymethyltransferase: panB (FOH10_07045).
3) 2-Dehydropantoate <=> (R)-Pantoate. (R)-Pantoate + NADP+ <=> 2-Dehydropantoate + NADPH + H+ (R02472, EC 1.1.1.169). Catalysed by 2-dehydropantoate 2-reductase: FOH10_07930, FOH10_12445.
4) New starting compound: L-Aspartate <=> beta-Alanine. L-Aspartate <=> beta-Alanine + CO2 (R00489, EC 4.1.1.11, 4.1.1.15). Catalysed by aspartate 1-decarboxylase: FOH10_29170; glutamate decarboxylase: FOH10_28265.
5) (R)-Pantoate + beta-Alanine <=> Pantothenate. ATP + (R)-Pantoate + beta-Alanine <=> AMP + Diphosphate + Pantothenate (R02473, EC 6.3.2.1). Catalysed by pantoate--beta-alanine ligase: FOH10_23440, FOH10_29175.

## Leucine biosynthesis, 2-oxoisovalerate => 2-oxoisocaproate (module M00432, complete in this genome)
1) 3-Methyl-2-oxobutanoic acid + Acetyl-CoA <=> alpha-Isopropylmalate. alpha-Isopropylmalate + CoA <=> Acetyl-CoA + 3-Methyl-2-oxobutanoic acid + H2O (R01213, EC 2.3.3.13). Catalysed by 2-isopropylmalate synthase: FOH10_09775, leuA (FOH10_30075).
2) alpha-Isopropylmalate <=> (2R,3S)-3-Isopropylmalate. alpha-Isopropylmalate <=> 2-Isopropylmaleate + H2O (R03968, EC 4.2.1.33). Catalysed by 3-isopropylmalate/(R)-2-methylmalate dehydratase large subunit: leuC (FOH10_21730); 3-isopropylmalate/(R)-2-methylmalate dehydratase small subunit: leuD (FOH10_21725). Then: (2R,3S)-3-Isopropylmalate <=> 2-Isopropylmaleate + H2O (R04001, EC 4.2.1.33). Catalysed by 3-isopropylmalate/(R)-2-methylmalate dehydratase large subunit: leuC; 3-isopropylmalate/(R)-2-methylmalate dehydratase small subunit: leuD.
3) (2R,3S)-3-Isopropylmalate => 4-Methyl-2-oxopentanoate. (2R,3S)-3-Isopropylmalate + NAD+ <=> (2S)-2-Isopropyl-3-oxosuccinate + NADH + H+ (R04426, EC 1.1.1.85). Catalysed by 3-isopropylmalate dehydrogenase: FOH10_09180, FOH10_21770. Then: 4-Methyl-2-oxopentanoate + CO2 <=> (2S)-2-Isopropyl-3-oxosuccinate (R01652). Non-enzymatic.

## dTDP-L-Rha biosynthesis, Glc-1P => dTDP-L-Rha (module M00793, complete in this genome)
1) D-Glucose 1-phosphate <=> dTDP-glucose. dTTP + D-Glucose 1-phosphate <=> Diphosphate + dTDP-glucose (R02328, EC 2.7.7.24). Catalysed by glucose-1-phosphate thymidylyltransferase: rfbA (FOH10_30625).
2) dTDP-glucose <=> dTDP-4-oxo-6-deoxy-D-glucose. dTDP-glucose <=> dTDP-4-oxo-6-deoxy-D-glucose + H2O (R06513, EC 4.2.1.46). Catalysed by dTDP-glucose 4,6-dehydratase: rfbB (FOH10_30610).
3) dTDP-4-oxo-6-deoxy-D-glucose <=> dTDP-4-dehydro-beta-L-rhamnose (R06514, EC 5.1.3.13). Catalysed by dTDP-4-dehydrorhamnose 3,5-epimerase: FOH10_11470, FOH10_30630.
4) dTDP-4-dehydro-beta-L-rhamnose <=> dTDP-L-rhamnose. dTDP-L-rhamnose + NADP+ <=> dTDP-4-dehydro-beta-L-rhamnose + NADPH + H+ (R02777, EC 1.1.1.133). Catalysed by dTDP-4-dehydrorhamnose reductase: rfbD (FOH10_03535).

## C10-C20 isoprenoid biosynthesis, bacteria (module M00364, complete in this genome)
1) Dimethylallyl diphosphate + Isopentenyl diphosphate <=> Geranyl diphosphate. Dimethylallyl diphosphate + Isopentenyl diphosphate <=> Diphosphate + Geranyl diphosphate (R01658, EC 2.5.1.1). Catalysed by geranylgeranyl diphosphate synthase, type I: FOH10_07990, FOH10_08340.
2) Geranyl diphosphate + Isopentenyl diphosphate <=> trans,trans-Farnesyl diphosphate. Geranyl diphosphate + Isopentenyl diphosphate <=> Diphosphate + trans,trans-Farnesyl diphosphate (R02003, EC 2.5.1.10). Catalysed by geranylgeranyl diphosphate synthase, type I: FOH10_07990, FOH10_08340.
3) trans,trans-Farnesyl diphosphate + Isopentenyl diphosphate <=> Geranylgeranyl diphosphate. trans,trans-Farnesyl diphosphate + Isopentenyl diphosphate <=> Diphosphate + Geranylgeranyl diphosphate (R02061, EC 2.5.1.29). Catalysed by geranylgeranyl diphosphate synthase, type I: FOH10_07990, FOH10_08340.

## Heme biosynthesis, plants and bacteria, glutamate => heme (module M00121, partly present)
1) L-Glutamate <=> L-Glutamyl-tRNA(Glu). tRNA(Glu) + L-Glutamate + ATP <=> L-Glutamyl-tRNA(Glu) + Diphosphate + AMP (R05578, EC 6.1.1.17). Catalysed by glutamyl-tRNA synthetase: FOH10_21755, FOH10_30320.
2) L-Glutamyl-tRNA(Glu) <=> (S)-4-Amino-5-oxopentanoate. Reaction R04109 (FOH10_34580), as in step 1 of module M00846.
3) (S)-4-Amino-5-oxopentanoate <=> 5-Aminolevulinate. Reaction R02272 (hemL, FOH10_11390), as in step 2 of module M00846.
4) 5-Aminolevulinate <=> Porphobilinogen. Reaction R00036 (hemB), as in step 3 of module M00846.
5) Porphobilinogen <=> Hydroxymethylbilane. Reaction R00084 (hemC), as in step 4 of module M00846.
6) Hydroxymethylbilane <=> Uroporphyrinogen III. Reaction R03165 (FOH10_34590), as in step 5 of module M00846.
7) Uroporphyrinogen III <=> Coproporphyrinogen III. Uroporphyrinogen III <=> Coproporphyrinogen III + 4 CO2 (R03197, EC 4.1.1.37). Catalysed by uroporphyrinogen decarboxylase: hemE (FOH10_18560).
8) Coproporphyrinogen III <=> Protoporphyrinogen IX. Reaction R03220 or R06895. No gene is listed for this step.
9) Protoporphyrinogen IX <=> Protoporphyrin. Protoporphyrinogen IX + 3 Oxygen <=> Protoporphyrin + 3 Hydrogen peroxide (R03222, EC 1.3.3.4). Catalysed by protoporphyrinogen/coproporphyrinogen III oxidase: FOH10_18555. Alternatively: Protoporphyrinogen IX + 3 Quinone <=> Protoporphyrin + 3 Hydroquinone (R09489, EC 1.3.5.3). Catalysed by menaquinone-dependent protoporphyrinogen oxidase: FOH10_14900, FOH10_14980, FOH10_15090.
10) Protoporphyrin <=> Heme. Protoporphyrin + Fe2+ <=> Heme + 2 H+ (R00310, EC 4.98.1.1). Catalysed by protoporphyrin/coproporphyrin ferrochelatase: FOH10_14735.

## Menaquinone biosynthesis, chorismate (+ polyprenyl-PP) => menaquinol (module M00116, partly present)
1) Chorismate <=> Isochorismate (R01717, EC 5.4.4.2). Catalysed by isochorismate synthase: FOH10_05465, FOH10_32830.
2) Isochorismate <=> 2-Succinyl-5-enolpyruvyl-6-hydroxy-3-cyclohexene-1-carboxylate. Isochorismate + 2-Oxoglutarate <=> 2-Succinyl-5-enolpyruvyl-6-hydroxy-3-cyclohexene-1-carboxylate + CO2 (R08165, EC 2.2.1.9). Catalysed by 2-succinyl-5-enolpyruvyl-6-hydroxy-3-cyclohexene-1-carboxylate synthase: FOH10_00205.
3) 2-Succinyl-5-enolpyruvyl-6-hydroxy-3-cyclohexene-1-carboxylate <=> (1R,6R)-6-Hydroxy-2-succinylcyclohexa-2,4-diene-1-carboxylate. Reaction R08166. No gene is listed for this step.
4) (1R,6R)-6-Hydroxy-2-succinylcyclohexa-2,4-diene-1-carboxylate <=> 2-Succinylbenzoate. 2-Succinylbenzoate + H2O <=> (1R,6R)-6-Hydroxy-2-succinylcyclohexa-2,4-diene-1-carboxylate (R04031, EC 4.2.1.113). Catalysed by o-succinylbenzoate synthase: FOH10_32405.
5) 2-Succinylbenzoate <=> 2-Succinylbenzoyl-CoA. ATP + 2-Succinylbenzoate + CoA <=> AMP + Diphosphate + 2-Succinylbenzoyl-CoA (R04030, EC 6.2.1.26). Catalysed by o-succinylbenzoate---CoA ligase: FOH10_00160.
6) 2-Succinylbenzoyl-CoA <=> 1,4-Dihydroxy-2-naphthoyl-CoA. 2-Succinylbenzoyl-CoA <=> 1,4-Dihydroxy-2-naphthoyl-CoA + H2O (R07263, EC 4.1.3.36). Catalysed by naphthoate synthase: FOH10_00185.
7) 1,4-Dihydroxy-2-naphthoyl-CoA <=> 1,4-Dihydroxy-2-naphthoate. 1,4-Dihydroxy-2-naphthoyl-CoA + H2O <=> 1,4-Dihydroxy-2-naphthoate + CoA (R07262, EC 3.1.2.28). Catalysed by 1,4-dihydroxy-2-naphthoyl-CoA hydrolase: FOH10_11785.
8) 1,4-Dihydroxy-2-naphthoate + all-trans-Polyprenyl diphosphate <=> Demethylmenaquinol. all-trans-Polyprenyl diphosphate + 1,4-Dihydroxy-2-naphthoate <=> Demethylmenaquinol + Diphosphate + CO2 (R10757, EC 2.5.1.74). Catalysed by 1,4-dihydroxy-2-naphthoate polyprenyltransferase: FOH10_00145.
9) Demethylmenaquinol <=> Menaquinol. Demethylmenaquinol + S-Adenosyl-L-methionine <=> Menaquinol + S-Adenosyl-L-homocysteine (R09736, EC 2.1.1.163). Catalysed by demethylmenaquinone methyltransferase / 2-methoxy-6-polyprenyl-1,4-benzoquinol methylase: FOH10_00245.

## Lysine biosynthesis, DAP aminotransferase pathway, aspartate => lysine (module M00527, partly present)
1) L-Aspartate <=> 4-Phospho-L-aspartate. Reaction R00480 (FOH10_30000), as in step 1 of module M00018.
2) 4-Phospho-L-aspartate <=> L-Aspartate 4-semialdehyde. Reaction R02291 (FOH10_29995), as in step 2 of module M00018.
3) L-Aspartate 4-semialdehyde <=> (2S,4S)-4-Hydroxy-2,3,4,5-tetrahydrodipicolinate. L-Aspartate 4-semialdehyde + Pyruvate <=> (2S,4S)-4-Hydroxy-2,3,4,5-tetrahydrodipicolinate + H2O (R10147, EC 4.3.3.7). Catalysed by 4-hydroxy-tetrahydrodipicolinate synthase: dapA (FOH10_20180), dapA (FOH10_24300).
4) (2S,4S)-4-Hydroxy-2,3,4,5-tetrahydrodipicolinate <=> 2,3,4,5-Tetrahydrodipicolinate. 2,3,4,5-Tetrahydrodipicolinate + NAD+ + H2O <=> (2S,4S)-4-Hydroxy-2,3,4,5-tetrahydrodipicolinate + NADH + H+ (R04198, EC 1.17.1.8). Catalysed by 4-hydroxy-tetrahydrodipicolinate reductase: FOH10_16050, FOH10_20320. Alternatively: 2,3,4,5-Tetrahydrodipicolinate + NADP+ + H2O <=> (2S,4S)-4-Hydroxy-2,3,4,5-tetrahydrodipicolinate + NADPH + H+ (R04199, EC 1.17.1.8). Catalysed by 4-hydroxy-tetrahydrodipicolinate reductase: FOH10_16050, FOH10_20320.
5) 2,3,4,5-Tetrahydrodipicolinate <=> LL-2,6-Diaminoheptanedioate. Reaction R07613. No gene is listed for this step.
6) LL-2,6-Diaminoheptanedioate <=> meso-2,6-Diaminoheptanedioate (R02735, EC 5.1.1.7). Catalysed by diaminopimelate epimerase: FOH10_19860.
7) meso-2,6-Diaminoheptanedioate <=> L-Lysine. meso-2,6-Diaminoheptanedioate <=> L-Lysine + CO2 (R00451, EC 4.1.1.20). Catalysed by diaminopimelate decarboxylase: FOH10_01920, FOH10_05265, FOH10_14225, lysA (FOH10_23755), lysA (FOH10_25065).

## Tryptophan biosynthesis, chorismate => tryptophan (module M00023, partly present)
1) Chorismate <=> Anthranilate. Chorismate + Ammonia <=> Anthranilate + Pyruvate + H2O (R00985, EC 4.1.3.27). Catalysed by anthranilate synthase component I: FOH10_08925. Alternatively: Chorismate + L-Glutamine <=> Anthranilate + Pyruvate + L-Glutamate (R00986, EC 4.1.3.27). Catalysed by anthranilate synthase component I: FOH10_08925.
2) Anthranilate <=> N-(5-Phospho-D-ribosyl)anthranilate. N-(5-Phospho-D-ribosyl)anthranilate + Diphosphate <=> Anthranilate + 5-Phospho-alpha-D-ribose 1-diphosphate (R01073, EC 2.4.2.18). Catalysed by anthranilate phosphoribosyltransferase: trpD (FOH10_08230).
3) N-(5-Phospho-D-ribosyl)anthranilate <=> 1-(2-Carboxyphenylamino)-1-deoxy-D-ribulose 5-phosphate (R03509, EC 5.3.1.24). Catalysed by phosphoribosylanthranilate isomerase: FOH10_23725, FOH10_24230; phosphoribosyl isomerase A: priA.
4) 1-(2-Carboxyphenylamino)-1-deoxy-D-ribulose 5-phosphate <=> Indoleglycerol phosphate. 1-(2-Carboxyphenylamino)-1-deoxy-D-ribulose 5-phosphate <=> Indoleglycerol phosphate + CO2 + H2O (R03508, EC 4.1.1.48). Catalysed by indole-3-glycerol phosphate synthase: trpC (FOH10_08935).
5) Indoleglycerol phosphate <=> L-Tryptophan. L-Serine + Indoleglycerol phosphate <=> L-Tryptophan + D-Glyceraldehyde 3-phosphate + H2O (R02722, EC 4.2.1.20). Catalysed by tryptophan synthase alpha chain: FOH10_08945, FOH10_18120; tryptophan synthase beta chain: trpB (FOH10_08940), trpB (FOH10_18125).

## Riboflavin biosynthesis, plants and bacteria, GTP => riboflavin/FMN/FAD (module M00125, partly present)
1) GTP <=> 2,5-Diamino-6-(5-phospho-D-ribosylamino)pyrimidin-4(3H)-one. GTP + 4 H2O <=> Formate + 2,5-Diamino-6-(5-phospho-D-ribosylamino)pyrimidin-4(3H)-one + 2 Orthophosphate (R00425, EC 3.5.4.25). Catalysed by GTP cyclohydrolase II: FOH10_00500, ribA (FOH10_13070), FOH10_13080; 3,4-dihydroxy 2-butanone 4-phosphate synthase / GTP cyclohydrolase II: FOH10_17120, FOH10_22635.
2) 2,5-Diamino-6-(5-phospho-D-ribosylamino)pyrimidin-4(3H)-one <=> 5-Amino-6-(5'-phosphoribosylamino)uracil. Reaction R03459. No gene is listed for this step.
3) 5-Amino-6-(5'-phosphoribosylamino)uracil <=> 5-Amino-6-(5'-phospho-D-ribitylamino)uracil. Reaction R03458. No gene is listed for this step.
4) 5-Amino-6-(5'-phospho-D-ribitylamino)uracil <=> 5-Amino-6-(1-D-ribitylamino)uracil. Reaction R07280. No gene is listed for this step.
5) New starting compound: D-Ribulose 5-phosphate <=> L-3,4-Dihydroxybutan-2-one 4-phosphate. D-Ribulose 5-phosphate <=> L-3,4-Dihydroxybutan-2-one 4-phosphate + Formate (R07281, EC 4.1.99.12). Catalysed by 3,4-dihydroxy 2-butanone 4-phosphate synthase / GTP cyclohydrolase II: FOH10_17120, FOH10_22635.
6) 5-Amino-6-(1-D-ribitylamino)uracil + L-3,4-Dihydroxybutan-2-one 4-phosphate <=> 6,7-Dimethyl-8-(D-ribityl)lumazine. 5-Amino-6-(1-D-ribitylamino)uracil + L-3,4-Dihydroxybutan-2-one 4-phosphate <=> 6,7-Dimethyl-8-(D-ribityl)lumazine + 2 H2O + Orthophosphate (R04457, EC 2.5.1.78). Catalysed by 6,7-dimethyl-8-ribityllumazine synthase: FOH10_03620, FOH10_17115.
7) 6,7-Dimethyl-8-(D-ribityl)lumazine <=> Riboflavin. 2 6,7-Dimethyl-8-(D-ribityl)lumazine <=> Riboflavin + 5-Amino-6-(1-D-ribitylamino)uracil (R00066, EC 2.5.1.9). Catalysed by riboflavin synthase: FOH10_17125.
8) Riboflavin <=> FMN. ATP + Riboflavin <=> ADP + FMN (R00549, EC 2.7.1.26). Catalysed by riboflavin kinase / FMN adenylyltransferase: FOH10_20405.
9) FMN <=> FAD. ATP + FMN <=> Diphosphate + FAD (R00161, EC 2.7.7.2). Catalysed by riboflavin kinase / FMN adenylyltransferase: FOH10_20405.

## Shikimate pathway, phosphoenolpyruvate + erythrose-4P => chorismate (module M00022, partly present)
1) Phosphoenolpyruvate + D-Erythrose 4-phosphate <=> 2-Dehydro-3-deoxy-D-arabino-heptonate 7-phosphate. Phosphoenolpyruvate + D-Erythrose 4-phosphate + H2O <=> 2-Dehydro-3-deoxy-D-arabino-heptonate 7-phosphate + Orthophosphate (R01826, EC 2.5.1.54). Catalysed by 3-deoxy-7-phosphoheptulonate synthase: FOH10_08310, FOH10_27885.
2) 2-Dehydro-3-deoxy-D-arabino-heptonate 7-phosphate <=> 3-Dehydroquinate. 2-Dehydro-3-deoxy-D-arabino-heptonate 7-phosphate <=> 3-Dehydroquinate + Orthophosphate (R03083, EC 4.2.3.4). Catalysed by 3-dehydroquinate synthase: FOH10_17405.
3) 3-Dehydroquinate <=> 3-Dehydroshikimate. 3-Dehydroquinate <=> 3-Dehydroshikimate + H2O (R03084, EC 4.2.1.10). Catalysed by 3-dehydroquinate dehydratase II: aroQ (FOH10_32675).
4) 3-Dehydroshikimate <=> Shikimate. Reaction R02413. No gene is listed for this step.
5) Shikimate <=> Shikimate 3-phosphate. Reaction R02412. No gene is listed for this step.
6) Shikimate 3-phosphate <=> 5-O-(1-Carboxyvinyl)-3-phosphoshikimate. Phosphoenolpyruvate + Shikimate 3-phosphate <=> Orthophosphate + 5-O-(1-Carboxyvinyl)-3-phosphoshikimate (R03460, EC 2.5.1.19). Catalysed by 3-phosphoshikimate 1-carboxyvinyltransferase: aroA (FOH10_03775).
7) 5-O-(1-Carboxyvinyl)-3-phosphoshikimate <=> Chorismate. 5-O-(1-Carboxyvinyl)-3-phosphoshikimate <=> Chorismate + Orthophosphate (R01714, EC 4.2.3.5). Catalysed by chorismate synthase: aroC (FOH10_17395).

## Trehalose biosynthesis, D-glucose-1P => trehalose (module M00565, partly present)
1) D-Glucose 1-phosphate <=> ADP-glucose. ATP + D-Glucose 1-phosphate <=> Diphosphate + ADP-glucose (R00948, EC 2.7.7.27). Catalysed by glucose-1-phosphate adenylyltransferase: glgC (FOH10_03020).
2) ADP-glucose <=> Amylose. Reaction R02421. No gene is listed for this step.
3) Amylose <=> Starch (R02110, EC 2.4.1.18). Catalysed by 1,4-alpha-glucan branching enzyme: glgB (FOH10_24875); 1,4-alpha-glucan branching enzyme: FOH10_22135.
4) Starch <=> Maltodextrin. Starch + n H2O <=> (n+1) Maltodextrin (R11261, EC 3.2.1.68). Catalysed by isoamylase: glgX (FOH10_08675).
5) Maltodextrin <=> 1-alpha-D-[(1->4)-alpha-D-Glucosyl](n-1)-alpha-D-glucopyranoside (R01824, EC 5.4.99.15). Catalysed by (1->4)-alpha-D-glucan 1-alpha-D-glucosylmutase: treY (FOH10_08670).
6) 1-alpha-D-[(1->4)-alpha-D-Glucosyl](n-1)-alpha-D-glucopyranoside <=> alpha,alpha-Trehalose. Reaction R11256. No gene is listed for this step.

## Phenylalanine biosynthesis, chorismate => phenylpyruvate => phenylalanine (module M00024, partly present)
1) Chorismate <=> Prephenate (R01715, EC 5.4.99.5). Catalysed by chorismate mutase: FOH10_01090.
2) Prephenate <=> Phenylpyruvate. Prephenate <=> Phenylpyruvate + H2O + CO2 (R01373, EC 4.2.1.51). Catalysed by prephenate dehydratase: pheA (FOH10_31010).
3) Phenylpyruvate <=> L-Phenylalanine. L-Phenylalanine + 2-Oxoglutarate <=> Phenylpyruvate + L-Glutamate (R00694, EC 2.6.1.9). Catalysed by histidinol-phosphate aminotransferase: FOH10_06945, FOH10_08845, hisC, FOH10_32580.

## Ergothioneine biosynthesis, bacteria, histidine => ergothioneine (module M01062, partly present)
1) L-Glutamate + L-Cysteine => gamma-L-Glutamyl-L-cysteine. ATP + L-Glutamate + L-Cysteine <=> ADP + Orthophosphate + gamma-L-Glutamyl-L-cysteine (R00894, EC 6.3.2.2). Catalysed by glutamate---cysteine ligase: egtA (FOH10_01800).
